Aflatoxin biosynthesis in Acinetobacter baumannii (strain AB0057)
Subsystem of Path2Models BMID000000141096, a genome-scale metabolic model of Acinetobacter baumannii (strain AB0057). It holds 1 reaction and 5 genes.
The model assigns no subsystems; reactions are grouped by the KEGG pathway of their KEGG reaction, so a group may be only a fragment of its pathway. Arrows are two-way because the pipeline did not curate directions.

- H(+) + malonyl-CoA(5-) + ADP + phosphate <-> acetyl-CoA(4-) + ATP + bicarbonate in the intracellular. Acetyl-CoA:carbon-dioxide ligase (ADP-forming) (EC 6.4.1.2), encoded by AB57_0711 or AB57_2359 or AB57_2360 or AB57_3372 or AB57_1456.